A KEGG organism pathway
Organism: Dehalococcoides mccartyi CG1 (Prokaryotes > Bacteria > Chloroflexota > Dehalococcoides)
Genes are placed on KEGG's reference pathway by orthology. The organism may not use every step.

Reactions
* D-Alanine => D-Alanyl-D-alanine. ATP + 2 D-Alanine <=> ADP + Orthophosphate + D-Alanyl-D-alanine (R01150, EC 6.3.2.4). Catalysed by D-alanine-D-alanine ligase: X792_03060.
* D-Glutamine => D-Glutamate. D-Glutamine + H2O <=> D-Glutamate + Ammonia (R01579, EC 3.5.1.2). Catalysed by phosphoribosylformylglycinamidine synthase subunit PurQ / glutaminase: X792_01815.
* LL-2,6-Diaminoheptanedioate <=> meso-2,6-Diaminoheptanedioate (R02735, EC 5.1.1.7). Catalysed by diaminopimelate epimerase: X792_03430.
* meso-2,6-Diaminoheptanedioate => L-Lysine. meso-2,6-Diaminoheptanedioate <=> L-Lysine + CO2 (R00451, EC 4.1.1.20). Catalysed by diaminopimelate decarboxylase: X792_02590.

Name of this pathway: D-Amino acid metabolism - Dehalococcoides mccartyi CG1
KEGG pathway dmx00470
Class: Metabolism > Metabolism of other amino acids
